Path2Models BMID000000141473: Aminoacyl-tRNA biosynthesis
Organism: Shigella dysenteriae serotype 1 (strain Sd197)
23 reactions and 49 genes.
The model assigns no subsystems; reactions are grouped by the KEGG pathway of their KEGG reaction, so a group may be only a fragment of its pathway. Arrows are two-way because the pipeline did not curate directions.

reaction | equation | compartment | EC | gene rule | PMID
MNXR55909_i: selenophosphate:L-seryl-tRNASec selenium transferase | H(+) + phosphate + L-selenocysteinyl-tRNA(Sec) <-> selenophosphate + L-seryl-tRNA(Sec) | intracellular | 2.9.1.1 | SDY_4212 or MetaCyc_GJEW_4208_MONOMER | -
MNXR60695_i: L-serine:tRNASec ligase (AMP-forming) | H(+) + ATP + L-serine + tRNA(Sec) <-> diphosphate(3-) + AMP + L-seryl-tRNA(Sec) | intracellular | 6.1.1.11 | SDY_2368 or MetaCyc_GJEW_2364_MONOMER | -
MNXR48752_i: L-glutamate:tRNA(Glu) ligase (AMP-forming) | ATP + L-glutamate + tRNA(Glu) <-> diphosphate(3-) + AMP + L-glutamyl-tRNA(Glu) | intracellular | 6.1.1.17, 6.1.1.24 | SDY_2600 or MetaCyc_GJEW_2596_MONOMER | -
MNXR48610_i: L-Isoleucine:tRNA(Ile) ligase (AMP-forming) | H(+) + diphosphate(3-) + AMP + L-isoleucyl-tRNA(Ile) <-> L-isoleucine zwitterion + ATP + tRNA(Ile) | intracellular | 6.1.1.5 | SDY_0048 or MetaCyc_GJEW_48_MONOMER | -
MNXR48605_i: L-Asparagine:tRNA(Asn) ligase (AMP-forming) | H(+) + diphosphate(3-) + AMP + Asn-tRNA(Asn) <-> L-asparagine zwitterion + ATP + tRNA(Asn) | intracellular | 6.1.1.22 | SDY_2327 or MetaCyc_GJEW_2323_MONOMER | -
MNXR48609_i: L-Histidine:tRNA(His) ligase (AMP-forming) | H(+) + diphosphate(3-) + AMP + L-histidyl-tRNA(His) <-> L-histidine zwitterion + ATP + tRNA(His) | intracellular | 6.1.1.21 | SDY_2710 or MetaCyc_GJEW_2706_MONOMER | -
MNXR48614_i: L-Phenylalanine:tRNA(Ala) ligase (AMP-forming) | H(+) + diphosphate(3-) + AMP + L-phenylalanyl-tRNA(Phe) <-> ATP + tRNA(Phe) + L-phenylalanine | intracellular | 6.1.1.20 | SDY_1808 or SDY_1809 or MetaCyc_GJEW_1804_MONOMER or MetaCyc_GJEW_1805_MONOMER | -
MNXR48603_i: L-Arginine:tRNA(Arg) ligase (AMP-forming) | 2 H(+) + diphosphate(3-) + AMP + Arg-tRNA(Arg) <-> ATP + L-argininium(1+) + tRNA(Arg) | intracellular | 6.1.1.19 | SDY_1180 or MetaCyc_GJEW_1176_MONOMER | -
MNXR35885_i: L-Glutamine:tRNA(Gln) ligase (AMP-forming) | H(+) + diphosphate(3-) + AMP + Gln-tRNA(Gln) <-> ATP + L-glutamine zwitterion + tRNA(Gln) | intracellular | 6.1.1.18 | SDY_0614 or MetaCyc_GJEW_610_MONOMER | -
MNXR55176_i: L-Cysteine:tRNA(Cys) ligase (AMP-forming) | H(+) + ATP + L-cysteine zwitterion + tRNA(Cys) <-> diphosphate(3-) + AMP + L-cysteinyl-tRNA(Cys) | intracellular | 6.1.1.16 | SDY_0278 or MetaCyc_GJEW_277_MONOMER | -
MNXR48608_i: glycine:tRNA(Gly) ligase (AMP-forming) | H(+) + diphosphate(3-) + AMP + glycyl-tRNA(Gly) <-> glycine + ATP + tRNA(Gly) | intracellular | 6.1.1.14 | SDY_4344 or SDY_4345 or MetaCyc_GJEW_4340_MONOMER or MetaCyc_GJEW_4341_MONOMER | -
MNXR55086_i: L-Aspartate:tRNA(Asp) ligase (AMP-forming) | ATP + L-aspartate(1-) + tRNA(Asp) <-> diphosphate(3-) + AMP + L-aspartyl-tRNA(Asn) | intracellular | 6.1.1.12, 6.1.1.23 | SDY_1153 or MetaCyc_GJEW_1149_MONOMER | -
MNXR48615_i: L-Serine:tRNA(Ser) ligase (AMP-forming) | H(+) + diphosphate(3-) + AMP + L-seryl-tRNA(Ser) <-> ATP + L-serine + tRNA(Ser) | intracellular | 6.1.1.11 | SDY_2368 or MetaCyc_GJEW_2364_MONOMER | -
MNXR48613_i: L-Methionine:tRNAMet ligase (AMP-forming) | H(+) + diphosphate(3-) + AMP + Met-tRNA(Met) <-> ATP + L-methionine zwitterion + tRNA(Met) | intracellular | 6.1.1.10 | SDY_2181 or MetaCyc_GJEW_2177_MONOMER | -
MNXR50045_i: L-Valine:tRNAVal ligase (AMP-forming) | H(+) + diphosphate(3-) + AMP + L-valyl-tRNA(Val) <-> L-valine zwitterion + ATP + tRNA(Val) | intracellular | 6.1.1.9 | SDY_4282 or MetaCyc_GJEW_4278_MONOMER | -
MNXR39686_i: L-Alanine:tRNA(Ala) ligase (AMP-forming) | H(+) + diphosphate(3-) + AMP + Ala-tRNA(Ala) <-> ATP + L-alanine zwitterion + tRNA(Ala) | intracellular | 6.1.1.7 | SDY_2893 or MetaCyc_GJEW_2889_MONOMER | -
MNXR55679_i: L-Lysine:tRNALys ligase (AMP-forming) | H(+) + ATP + L-lysinium(1+) + MNXM95609 <-> diphosphate(3-) + AMP + L-lysyl-tRNA(Lys) | intracellular | 6.1.1.6 | SDY_3192 or SDY_4399 or MetaCyc_GJEW_3188_MONOMER or MetaCyc_GJEW_4395_MONOMER | -
MNXR48611_i: L-Leucine:tRNA(Leu) ligase (AMP-forming) | H(+) + diphosphate(3-) + AMP + Leu-tRNA(Leu) <-> L-leucine zwitterion + ATP + tRNA(Leu) | intracellular | 6.1.1.4 | SDY_0564 or MetaCyc_GJEW_563_MONOMER | -
MNXR48616_i: L-Threonine:tRNA(Thr) ligase (AMP-forming) | H(+) + diphosphate(3-) + AMP + L-threonyl-tRNA(Thr) <-> L-threonine zwitterion + ATP + tRNA(Thr) | intracellular | 6.1.1.3 | SDY_1814 or MetaCyc_GJEW_1810_MONOMER | -
MNXR48617_i: L-Tryptophan -tRNA(Trp) ligase (AMP-forming) | H(+) + diphosphate(3-) + AMP + L-tryptophyl-tRNA(Trp) <-> ATP + tRNA(Trp) + L-tryptophan zwitterion | intracellular | 6.1.1.2 | SDY_3695 or MetaCyc_GJEW_3691_MONOMER | -
MNXR39679_i: L-Tyrosine:tRNA(Tyr) ligase (AMP-forming) | H(+) + diphosphate(3-) + AMP + L-tyrosyl-tRNA(Tyr) <-> ATP + L-tyrosine zwitterion + tRNA(Tyr) | intracellular | 6.1.1.1 | SDY_1860 or MetaCyc_GJEW_1856_MONOMER | -
MNXR39691_i: L-proline:tRNA(Pro) ligase (AMP-forming) | H(+) + diphosphate(3-) + AMP + L-prolyl-tRNA(Pro) <-> L-proline + ATP + tRNA(Pro) | intracellular | 6.1.1.15 | SDY_0213 or MetaCyc_GJEW_212_MONOMER | -
MNXR55425_i: 10-Formyltetrahydrofolate:L-methionyl-tRNA N-formyltransferase | (6S)-5,6,7,8-tetrahydrofolate + N-formylmethionyl-tRNA(fMet) <-> 10-formyltetrahydrofolate(2-) + Met-tRNA(Met) | intracellular | 2.1.2.9 | SDY_3464 | -

Genes: SDY_4212, MetaCyc_GJEW_4208_MONOMER, SDY_3464, SDY_2600, MetaCyc_GJEW_2596_MONOMER, SDY_0048, MetaCyc_GJEW_48_MONOMER, SDY_2327, MetaCyc_GJEW_2323_MONOMER, SDY_2710, MetaCyc_GJEW_2706_MONOMER, SDY_1808, SDY_1809, MetaCyc_GJEW_1804_MONOMER, MetaCyc_GJEW_1805_MONOMER, SDY_1180, MetaCyc_GJEW_1176_MONOMER, SDY_0614, MetaCyc_GJEW_610_MONOMER, SDY_0278, MetaCyc_GJEW_277_MONOMER, SDY_4344, SDY_4345, MetaCyc_GJEW_4340_MONOMER, MetaCyc_GJEW_4341_MONOMER, SDY_1153, MetaCyc_GJEW_1149_MONOMER, SDY_2368, MetaCyc_GJEW_2364_MONOMER, SDY_2181, MetaCyc_GJEW_2177_MONOMER, SDY_4282, MetaCyc_GJEW_4278_MONOMER, SDY_2893, MetaCyc_GJEW_2889_MONOMER, SDY_3192, SDY_4399, MetaCyc_GJEW_3188_MONOMER, MetaCyc_GJEW_4395_MONOMER, SDY_0564, MetaCyc_GJEW_563_MONOMER, SDY_1814, MetaCyc_GJEW_1810_MONOMER, SDY_3695, MetaCyc_GJEW_3691_MONOMER, SDY_1860, MetaCyc_GJEW_1856_MONOMER, SDY_0213, MetaCyc_GJEW_212_MONOMER